Vitamin B6 metabolism in Coprococcus eutactus
Subsystem of 33043.0 (lanl/friendlyNets), a genome-scale metabolic model of Coprococcus eutactus. It holds 7 reactions and 7 genes.
The model file names no subsystems; reactions are grouped by the subsystem or pathway that their identifiers have in BiGG, VMH, KEGG or MetaCyc, so a group may be only a fragment of its pathway.

1. O-Phospho-4-hydroxy-L-threonine phospho-lyase (adding water), EC 4.2.3.1
   4-(Phosphonooxy)-threonine + H2O -> 4-Hydroxy-L-threonine + Phosphate  (cytosol)
   Genes: thrC

2. ATP:pyridoxine 5'-phosphotransferase, EC 2.7.1.-, 2.7.1.35
   Pyridoxol + ATP -> Pyridoxine phosphate + ADP + H+  (cytosol)
   Genes: NQ536_RS11935 or NQ536_RS11985

3. ATP:pyridoxal 5'-phosphotransferase, EC 2.7.1.35
   PM + ATP -> Pyridoxamine phosphate + ADP + H+  (cytosol)
   Genes: NQ536_RS11935 or NQ536_RS11985

4. Pyridoxal 5-phosphate synthase
   L-Glutamine + Glyceraldehyde3-phosphate + D-Ribulose5-phosphate -> 3 H2O + Phosphate + Pyridoxal phosphate + L-Glutamate + H+  (cytosol)
   Genes: pdxS or pdxT

5. pyridoxal-5'-phosphate phosphohydrolase, EC 3.1.3.74
   Pyridoxal phosphate + H2O -> Pyridoxal + Phosphate  (cytosol)
   Genes: NQ536_RS05715

6. ATP:pyridoxal 5'-phosphotransferase, EC 2.7.1.35
   ATP + Pyridoxal -> ADP + Pyridoxal phosphate + H+  (cytosol)
   Genes: NQ536_RS11935 or NQ536_RS11985

7. O-Phospho-4-hydroxy-L-threonine:2-oxoglutarate aminotransferase, EC 2.6.1.52
   2-Oxoglutarate + 4-(Phosphonooxy)-threonine <-> 2-Oxo-3-hydroxy-4-phosphobutanoate + L-Glutamate  (cytosol)
   Genes: serC

Genes: NQ536_RS05715, NQ536_RS11935, NQ536_RS11985, thrC, pdxS, pdxT, serC